One subsystem of Model Exported from COBRA Toolbox (CarolinSchulte/bacteroid-metabolism), a genome-scale metabolic model of an organism or community that the file does not name: 16 reactions and 18 genes.

reaction | equation | compartment | EC | gene rule | PMID
acetylornithine deacetylase | H2O + N-Acetylornithine <=> Acetate + Ornithine | cytosol_0 | 3.5.1.16 | RL_RS36080 | -
L-Ornithine carboxy-lyase | Ornithine + H+ => CO2 + Putrescine | cytosol_0 | 4.1.1.17 | RL_RS21430 | -
homospermidine synthase | 2 Putrescine <=> NH3 + Homospermidine | cytosol_0 | 2.5.1.44 | RL_RS21015 | -
L-Ornithine ammonia-lyase(cyclizing) | Ornithine => NH3 + L-Proline | cytosol_0 | 4.3.1.12 | RL_RS00300 | -
ornithine carbamoyltransferase | Ornithine + Carbamoylphosphate => Phosphate + H+ + Citrulline | cytosol_0 | 2.1.3.3 | RL_RS02890 | -
argininosuccinate synthase | ATP + L-Aspartate + Citrulline <=> PPi + AMP + H+ + L-Argininosuccinate | cytosol_0 | 6.3.4.5 | RL_RS23260 | -
argininosuccinate lyase | L-Argininosuccinate <=> L-Arginine + Fumarate | cytosol_0 | 4.3.2.1 | RL_RS22295 | -
L-Arginine amidinohydrolase | H2O + L-Arginine => Ornithine + Urea | cytosol_0 | 3.5.3.1 | RL_RS22615 | -
glutamate N-acetyltransferase | L-Glutamate + N-Acetylornithine <=> Ornithine + N-Acetyl-L-glutamate | cytosol_0 | 2.3.1.35 | RL_RS22155 | -
acetylglutamate kinase (NAG kinase) | ATP + N-Acetyl-L-glutamate <=> ADP + n-acetylglutamyl-phosphate | cytosol_0 | 2.7.2.8 | RL_RS02315 | -
N-acetyl-gamma-glutamyl-phosphate reductase | NADPH + H+ + n-acetylglutamyl-phosphate => NADP + Phosphate + 2-Acetamido-5-oxopentanoate | cytosol_0 | 1.2.1.38 | RL_RS08660 | -
N2-Acetyl-L-ornithine:2-oxoglutarate aminotransferase | 2-Oxoglutarate + N-Acetylornithine <=> L-Glutamate + 2-Acetamido-5-oxopentanoate | cytosol_0 | 2.6.1.11 | RL_RS02885 | -
L-glutamate N-acetyltransferase | Acetyl-CoA + L-Glutamate => CoA + H+ + N-Acetyl-L-glutamate | cytosol_0 | 2.3.1.1 | RL_RS22155 | -
urea carboxylase | ATP + Urea + H2CO3 => ADP + Phosphate + H+ + Allophanate | cytosol_0 | 6.3.4.6 | RL_RS27300 or RL_RS27305 | -
Urea-1-carboxylate amidohydrolase | H2O + 3 H+ + Allophanate => 2 CO2 + 2 NH3 | cytosol_0 | 3.5.1.54 | RL_RS29570 | -
Urea amidohydrolase | H2O + 2 H+ + Urea => CO2 + 2 NH3 | cytosol_0 | 3.5.1.5 | RL_RS19240 and RL_RS19255 and RL_RS19265 | -

Subsystem: Arginine and proline metabolism